Pathway: Purine metabolism - Mycoplasmoides gallisepticum WI01_2001.043-13-2P
KEGG pathway mgw00230
Organism: Mycoplasmoides gallisepticum WI01_2001.043-13-2P (Prokaryotes > Bacteria > Mycoplasmatota > Mycoplasmoides)
The steps and any description are KEGG's general ones. This genome's genes are matched to them by orthology.
Class: Metabolism > Nucleotide metabolism

Guanine ribonucleotide biosynthesis, IMP => GDP,GTP (module M00050, partly present):
1. IMP => Xanthosine 5'-phosphate. Reaction R01130. No gene is listed for this step.
2. Xanthosine 5'-phosphate => GMP. ATP + Xanthosine 5'-phosphate + Ammonia <=> AMP + Diphosphate + GMP (R01230, EC 6.3.5.2). Catalysed by GMP synthase (glutamine-hydrolysing): HFMG01WIA_0114. Alternatively: ATP + Xanthosine 5'-phosphate + L-Glutamine + H2O <=> AMP + Diphosphate + GMP + L-Glutamate (R01231, EC 6.3.5.2). Catalysed by GMP synthase (glutamine-hydrolysing): HFMG01WIA_0114.
3. GMP <=> GDP. ATP + GMP <=> ADP + GDP (R00332, EC 2.7.4.8). Catalysed by guanylate kinase: gmk (HFMG01WIA_4828).
4. GDP <=> GTP. Reaction R00330. No gene is listed for this step.

Further reactions:
- Inosine <=> Hypoxanthine. Inosine + Orthophosphate <=> Hypoxanthine + alpha-D-Ribose 1-phosphate (R01863, EC 2.4.2.1). Catalysed by purine-nucleoside phosphorylase: deoD (HFMG01WIA_4389).
- AMP <=> ADP. ATP + AMP <=> 2 ADP (R00127, EC 2.7.4.3). Catalysed by adenylate kinase: adk (HFMG01WIA_0463).
- Guanosine <=> Guanine. Guanosine + Orthophosphate <=> Guanine + alpha-D-Ribose 1-phosphate (R02147, EC 2.4.2.1). Catalysed by purine-nucleoside phosphorylase: deoD.
- D-Ribose 5-phosphate => 5-Phospho-alpha-D-ribose 1-diphosphate. ATP + D-Ribose 5-phosphate <=> AMP + 5-Phospho-alpha-D-ribose 1-diphosphate (R01049, EC 2.7.6.1). Catalysed by ribose-phosphate pyrophosphokinase: prsA (HFMG01WIA_4323).
- 1-(5'-Phosphoribosyl)-5-amino-4-imidazolecarboxamide <=> 5-Amino-4-imidazolecarboxyamide. 1-(5'-Phosphoribosyl)-5-amino-4-imidazolecarboxamide + Diphosphate <=> 5-Amino-4-imidazolecarboxyamide + 5-Phospho-alpha-D-ribose 1-diphosphate (R04378, EC 2.4.2.7). Catalysed by adenine phosphoribosyltransferase: apt (HFMG01WIA_1478).
- Hypoxanthine => IMP. IMP + Diphosphate <=> Hypoxanthine + 5-Phospho-alpha-D-ribose 1-diphosphate (R01132, EC 2.4.2.8). Catalysed by hypoxanthine phosphoribosyltransferase: hpt (HFMG01WIA_0174).
- Adenine <=> Deoxyadenosine. Deoxyadenosine + Orthophosphate <=> Adenine + 2-Deoxy-D-ribose 1-phosphate (R02557, EC 2.4.2.1). Catalysed by purine-nucleoside phosphorylase: deoD.
- dAMP <=> dADP. ATP + dAMP <=> ADP + dADP (R01547, EC 2.7.4.3). Catalysed by adenylate kinase: adk.
- Deoxyinosine <=> Hypoxanthine. Deoxyinosine + Orthophosphate <=> Hypoxanthine + 2-Deoxy-D-ribose 1-phosphate (R02748, EC 2.4.2.1). Catalysed by purine-nucleoside phosphorylase: deoD.
- AMP <=> Adenine. AMP + Diphosphate <=> Adenine + 5-Phospho-alpha-D-ribose 1-diphosphate (R00190, EC 2.4.2.7). Catalysed by adenine phosphoribosyltransferase: apt.
- Adenosine <=> Adenine. Adenosine + Orthophosphate <=> Adenine + alpha-D-Ribose 1-phosphate (R01561, EC 2.4.2.1). Catalysed by purine-nucleoside phosphorylase: deoD.
- Xanthine => Xanthosine 5'-phosphate. Xanthosine 5'-phosphate + Diphosphate <=> Xanthine + 5-Phospho-alpha-D-ribose 1-diphosphate (R02142, EC 2.4.2.8). Catalysed by hypoxanthine phosphoribosyltransferase: hpt.
- Xanthosine <=> Xanthine. Xanthosine + Orthophosphate <=> Xanthine + alpha-D-Ribose 1-phosphate (R02297, EC 2.4.2.1). Catalysed by purine-nucleoside phosphorylase: deoD.
- ADP => dADP. dADP + Thioredoxin disulfide + H2O <=> Thioredoxin + ADP (R02017, EC 1.17.4.1). Catalysed by ribonucleoside-diphosphate reductase alpha chain: nrdA (HFMG01WIA_0331); ribonucleoside-diphosphate reductase beta chain: nrdF (HFMG01WIA_0343).
- Guanine => GMP. GMP + Diphosphate <=> Guanine + 5-Phospho-alpha-D-ribose 1-diphosphate (R01229, EC 2.4.2.8). Catalysed by hypoxanthine phosphoribosyltransferase: hpt.
- GDP => dGDP. dGDP + Thioredoxin disulfide + H2O <=> GDP + Thioredoxin (R02019, EC 1.17.4.1). Catalysed by ribonucleoside-diphosphate reductase alpha chain: nrdA; ribonucleoside-diphosphate reductase beta chain: nrdF.
- dGMP <=> dGDP. ATP + dGMP <=> ADP + dGDP (R02090, EC 2.7.4.8). Catalysed by guanylate kinase: gmk.
- dZMP => dZDP. dZMP + ATP <=> dZDP + ADP (R12852, EC 2.7.4.8). Catalysed by guanylate kinase: gmk.
- Deoxyguanosine <=> Guanine. Deoxyguanosine + Orthophosphate <=> Guanine + 2-Deoxy-D-ribose 1-phosphate (R01969, EC 2.4.2.1). Catalysed by purine-nucleoside phosphorylase: deoD.
- GTP => Guanosine 3'-diphosphate 5'-triphosphate. ATP + GTP <=> AMP + Guanosine 3'-diphosphate 5'-triphosphate (R00429, EC 2.7.6.5). Catalysed by GTP diphosphokinase / guanosine-3',5'-bis(diphosphate) 3'-diphosphatase: spoT (HFMG01WIA_1442).
- Guanosine 3',5'-bis(diphosphate) <=> GDP. Guanosine 3',5'-bis(diphosphate) + H2O <=> GDP + Diphosphate (R00336, EC 3.1.7.2). Catalysed by GTP diphosphokinase / guanosine-3',5'-bis(diphosphate) 3'-diphosphatase: spoT.
- 2',3'-Cyclic AMP => 3'-AMP. 2',3'-Cyclic AMP + H2O <=> 3'-AMP (R03537, EC 3.1.4.16). Catalysed by 2',3'-cyclic-nucleotide 2'-phosphodiesterase: HFMG01WIA_2828.
- 2',3'-Cyclic GMP => Guanosine 3'-phosphate. 2',3'-Cyclic GMP + H2O <=> Guanosine 3'-phosphate (R05135, EC 3.1.4.16). Catalysed by 2',3'-cyclic-nucleotide 2'-phosphodiesterase: HFMG01WIA_2828.

Modules complete in this genome:
- PRPP biosynthesis, ribose-5P => PRPP (M00005)
